2-deoxy-D-ribose degradation II in an organism or community that the file does not name
Subsystem of filtered-Reactions.tbl (DriesClose/Validation-PaRMMoSaHN), a genome-scale metabolic model of an organism or community that the file does not name. It holds 3 reactions and 3 genes.

reaction | equation | compartment | EC | gene rule | PMID
Acetyl-CoA:acetyl-CoA C-acetyltransferase | 2 Acetyl-CoA <-> CoA + Acetoacetyl-CoA | cytosol | 2.3.1.16, 2.3.1.9 | MAHDIM_08525 or MAHDIM_10125 | -
butanoyl-CoA:acetyl-CoA C-butanoyltransferase | Acetyl-CoA + Butyryl-CoA <-> CoA + 3-Oxohexanoyl-CoA | cytosol | 2.3.1.9, 2.3.1.16 | MAHDIM_08525 or MAHDIM_10125 | -
ATP:(R)-glycerate 2-phosphotransferase | ATP + Glycerate -> H+ + ADP + 2-Phospho-D-glycerate | cytosol | 2.7.1.31 | MAHDIM_05030 | -

Genes: MAHDIM_08525, MAHDIM_10125, MAHDIM_05030